One subsystem of EMBL GEMs Sellimonas intestinalis BR72, a genome-scale metabolic model of Sellimonas intestinalis BR72: 4 reactions and 3 genes.
The model file names no subsystems; reactions are grouped by the subsystem or pathway that their identifiers have in BiGG, VMH, KEGG or MetaCyc, so a group may be only a fragment of its pathway.

1. Galactose 1 phosphate uridylyltransferase, EC 2.7.7.64
   Alpha-D-Galactose 1-phosphate + H+ + UTP ⇌ Diphosphate + UDPgalactose  (cytosol)
   Genes: galT

2. Raffinose galactohydrolase, EC 3.2.1.22
   H2O + Raffinose → D-Galactose + Sucrose  (cytosol)
   Genes: ACI3DL_RS14535

3. Beta-glucuronidase (tryptophanyl)
   H2O + Tryptophanyl-beta-D-glucuronide → D-Glucuronate + H+ + L-Tryptophan  (cytosol)
   Genes: ACI3DL_RS11925

4. Glucuronosyltransferase (tryptophanyl)
   L-Tryptophan + UDP-D-glucuronate ⇌ UDP + Tryptophanyl-beta-D-glucuronide  (cytosol)

Subsystem: Galactose metabolism